# Novobiocin biosynthesis - Bacillus thuringiensis serovar kurstaki HD73
KEGG pathway btt00401
Organism: Bacillus thuringiensis serovar kurstaki HD73 (Prokaryotes > Bacteria > Bacilli > Bacillus)
Genes are placed on KEGG's reference pathway by orthology. The organism may not use every step.
Class: Metabolism > Biosynthesis of other secondary metabolites

## Reactions
  L-Tyrosine <=> 3-(4-Hydroxyphenyl)pyruvate. L-Tyrosine + 2-Oxoglutarate <=> 3-(4-Hydroxyphenyl)pyruvate + L-Glutamate (R00734, EC 2.6.1.1, 2.6.1.9). Catalysed by aspartate aminotransferase: HD73_1778; histidinol-phosphate aminotransferase: HD73_1748, HD73_3029.
  Prephenate => 3-(4-Hydroxyphenyl)pyruvate. Prephenate + NAD+ <=> 3-(4-Hydroxyphenyl)pyruvate + CO2 + NADH + H+ (R01728, EC 1.3.1.12). Catalysed by prephenate dehydrogenase: HD73_3030.
